AGORA2 Escherichia coli P0305260 13: Valine, leucine, and isoleucine metabolism
Organism: Escherichia coli P0305260 13
29 reactions and 29 genes.

- 2 isobutyryl-CoA(4-) + O2 -> 2 2-Methylprop-2-enoyl-CoA + 2 Water in the cytosol. acyl-CoA dehydrogenase (Isobutiryl-CoA) (EC 1.3.8.1), encoded by ECP030526013_RS01200.
- (R)-2,3-Dihydroxy-3-methylbutanoate -> 3-methyl-2-oxobutanoate + Water in the cytosol. dihydroxy-acid dehydratase (2,3-dihydroxy-3-methylbutanoate) (EC 4.2.1.9), encoded by 1116087.3.4044.peg.
- 3-Carboxy-3-hydroxy-4-methylpentanoate + Coenzyme A + proton <-> 3-methyl-2-oxobutanoate + Acetyl-CoA + Water in the cytosol. 3-methyl-2-oxobutanoate synthase (EC 2.3.3.13, 4.1.3.12), encoded by 1116087.3.65.peg.
- 2-Oxoglutarate + L-valine <-> 3-methyl-2-oxobutanoate + L-glutamate in the cytosol. Valine Transaminase (EC 2.6.1.42, 2.6.1.6), encoded by 1116087.3.4043_18.peg.
- Pyruvate + L-valine <-> 3-methyl-2-oxobutanoate + L-alanine in the cytosol. Valine-pyruvate aminotransferase, reversible (EC 2.6.1.66), encoded by 1116087.3.3796.peg.
- 2-Oxoglutarate + L-isoleucine <-> 3-methyl-2-oxopentanoate + L-glutamate in the cytosol. Isoleucine Transaminase (EC 2.6.1.42), encoded by 1116087.3.4043_18.peg.
- 3-methyl-2-oxopentanoate + Coenzyme A + Nicotinamide adenine dinucleotide -> 2-methylbutanoyl-CoA(4-) + Carbon dioxide + Nicotinamide adenine dinucleotide - reduced in the cytosol. 2-oxoisovalerate dehydrogenase (acylating; 3-methyl-2-oxopentanoate) (EC 1.2.1.25), no gene assigned.
- 2 2-methylbutanoyl-CoA(4-) + O2 -> 2 2-methylcrotonoyl-CoA(4-) + 2 Water in the cytosol. (S)-2-methylbutanoyl-CoA:oxygen 2,3-oxidoreductase (EC 1.3.8.1), encoded by ECP030526013_RS01200.
- 2-Oxoglutarate + L-leucine <-> 4-methyl-2-oxopentanoate + L-glutamate in the cytosol. Leucine Transaminase (EC 2.6.1.42, 2.6.1.6, 2.6.1.67), encoded by 1116087.3.4043_18.peg.
- 4-methyl-2-oxopentanoate + Coenzyme A + Nicotinamide adenine dinucleotide <-> Carbon dioxide + Isovaleryl-CoA + Nicotinamide adenine dinucleotide - reduced in the cytosol. 2-oxoisovalerate dehydrogenase (acylating; 4-methyl-2-oxopentaoate) (EC 1.2.1.25), no gene assigned.
- 3-hydroxy-2-methylpropanoate + Nicotinamide adenine dinucleotide -> 2-methyl-3-oxopropanoate + proton + Nicotinamide adenine dinucleotide - reduced in the cytosol. 3 hydroxyisobutyrate dehydrogenase (EC 1.1.1.31), encoded by ECP030526013_RS12855 or ECP030526013_RS20715.
- D-erythro-3-Methylmalate + Nicotinamide adenine dinucleotide -> 2-Oxobutanoate + Carbon dioxide + Nicotinamide adenine dinucleotide - reduced in the cytosol. (2R,3S)-3-methylmalate:NAD+ oxidoreductase, encoded by 1116087.3.64.peg.
- 2-Oxobutanoate + Hydroxy ethyl Thiamin diphosphate <-> (S)-2-Aceto-2-hydroxybutanoate + Thiamine diphosphate in the cytosol. (S)-2-Aceto-2-hydroxybutanoate pyruvate-lyase (carboxylating) (EC 2.2.1.6), encoded by 1116087.3.3952_7.peg or 1116087.3.3953_6.peg or 1116087.3.4041_6.peg or 1116087.3.4042_7.peg or 1116087.3.68_6.peg or 1116087.3.69_7.peg.
- (S)-2-Aceto-2-hydroxybutanoate <-> (R)-3-Hydroxy-3-methyl-2-oxopentanoate in the cytosol. (S)-2-Aceto-2-hydroxybutanoate isomerase (EC 1.1.1.86, 5.4.99.3), encoded by ECP030526013_RS20360.
- (R)-2,3-Dihydroxy-3-methylpentanoate + Nicotinamide adenine dinucleotide phosphate <-> (R)-3-Hydroxy-3-methyl-2-oxopentanoate + proton + Nicotinamide adenine dinucleotide phosphate - reduced in the cytosol. (R)-2,3-Dihydroxy-3-methylpentanoate:NADP+ oxidoreductase (EC 1.1.1.86), encoded by ECP030526013_RS20360.
- (S)-2-Aceto-2-hydroxybutanoate + proton + Nicotinamide adenine dinucleotide phosphate - reduced <-> (R)-2,3-Dihydroxy-3-methylpentanoate + Nicotinamide adenine dinucleotide phosphate in the cytosol. ketol-acid reductoisomerase (2-Acetolactate) (EC 1.1.1.86), encoded by 1116087.3.4047.peg.
- (R)-2,3-Dihydroxy-3-methylpentanoate -> 3-methyl-2-oxopentanoate + Water in the cytosol. Dihydroxy-acid dehydratase (2,3-dihydroxy-3-methylpentanoate) (EC 4.2.1.9), encoded by 1116087.3.4044.peg.
- proton + Pyruvate + Thiamine diphosphate -> Carbon dioxide + Hydroxy ethyl Thiamin diphosphate in the cytosol. pyruvatethiamin diphosphate acetaldehydetransferase (EC 2.2.1.6), encoded by ((ECP030526013_RS20335 or ECP030526013_RS19845 or ECP030526013_RS00340) and (ECP030526013_RS19850 or ECP030526013_RS00335 or ECP030526013_RS20330)) or ECP030526013_RS00520.
- (S)-2-Acetolactate + Thiamine diphosphate <-> Hydroxy ethyl Thiamin diphosphate + Pyruvate in the cytosol. 2-Acetolactate pyruvate-lyase (carboxylating) (EC 2.2.1.6), encoded by 1116087.3.3952_7.peg or 1116087.3.3953_6.peg or 1116087.3.4041_6.peg or 1116087.3.4042_7.peg or 1116087.3.68_6.peg or 1116087.3.69_7.peg.
- S-Acetyldihydrolipoamide + Thiamine diphosphate -> Hydroxy ethyl Thiamin diphosphate + lipoamide in the cytosol. Lipoamide synthase (EC 1.2.4.1), encoded by ECP030526013_RS00520.
- 3-Carboxy-2-hydroxy-4-methylpentanoate + Nicotinamide adenine dinucleotide <-> 3-Carboxy-4-methyl-2-oxopentanoate + proton + Nicotinamide adenine dinucleotide - reduced in the cytosol. 3-isopropylmalate dehydrogenase (EC 1.1.1.85), encoded by 1116087.3.64.peg.
- 3-Carboxy-4-methyl-2-oxopentanoate + proton -> 4-methyl-2-oxopentanoate + Carbon dioxide in the cytosol. 2-Oxo-4-methyl-3-carboxypentanoate decarboxylation (EC 1.1.1.85), no gene assigned.
- 3-Carboxy-2-hydroxy-4-methylpentanoate <-> 2-Isopropylmaleate + Water in the cytosol. 3-isopropylmalate dehydratase (EC 4.2.1.33), encoded by 1116087.3.62_16.peg or 1116087.3.63_15.peg.
- 2-Isopropylmaleate + Water <-> 3-Carboxy-3-hydroxy-4-methylpentanoate in the cytosol. 2-isopropylmalate hydratase (EC 4.2.1.33), encoded by 1116087.3.62_16.peg or 1116087.3.63_15.peg.
- (R)-2,3-Dihydroxy-3-methylbutanoate + Nicotinamide adenine dinucleotide phosphate <-> (S)-2-Acetolactate + proton + Nicotinamide adenine dinucleotide phosphate - reduced in the cytosol. ketol-acid reductoisomerase (2,3-dihydroxy-3-methylbutanoate) (EC 1.1.1.86), encoded by 1116087.3.4047.peg.
- (S)-2-Acetolactate <-> 2-Oxo-3-hydroxyisovalerate in the cytosol. (S)-2-Acetolactate isomerase (EC 5.4.99.3, 1.1.1.86), encoded by 1116087.3.4047.peg.
- (R)-2,3-Dihydroxy-3-methylbutanoate + Nicotinamide adenine dinucleotide phosphate <-> 2-Oxo-3-hydroxyisovalerate + proton + Nicotinamide adenine dinucleotide phosphate - reduced in the cytosol. ketol-acid reductoisomerase (2,3-dihydroxy-3-methylbutanoate) (EC 1.1.1.86), encoded by 1116087.3.4047.peg.
- 2-methylacetoacetyl-CoA(4-) + Coenzyme A -> Acetyl-CoA + Propanoyl-CoA in the cytosol. 2-Methylacetyl-CoA thiolase (EC 2.3.1.16), encoded by ECP030526013_RS12860 or ECP030526013_RS12240 or ECP030526013_RS20710.
- proton + (S)-methylmalonyl-CoA(5-) -> Carbon dioxide + Propanoyl-CoA in the cytosol. Methylmalonyl Coenzyme A Decarboxylase (EC 4.1.1.9), encoded by ECP030526013_RS15695.